Fructose and mannose metabolism in Clostridium sp ATCC BAA 442
Subsystem of AGORA2 Clostridium sp ATCC BAA 442, a genome-scale metabolic model of Clostridium sp ATCC BAA 442, version 2.01. It holds 5 reactions and 9 genes.

- D-Fructose 1-phosphate <-> Dihydroxyacetone phosphate + D-Glyceraldehyde in the cytosol. D-Fructose 1-Phosphate D-Glyceraldehyde-3-Phosphate-Lyase (EC 4.1.2.13), encoded by HMPREF0239_RS13275 or HMPREF0239_RS12130.
- Water + mannotriose (beta-1,4) <-> D-Galactose + Melibiose in the cytosol. Alpha-galactosidase (EC 3.2.1.22), encoded by HMPREF0239_RS01115 or HMPREF0239_RS01110.
- Nicotinamide adenine dinucleotide + D-glucitol -> D-Fructose + proton + Nicotinamide adenine dinucleotide - reduced in the cytosol. D-Sorbitol Dehydrogenase (D-Fructose Producing) (EC 1.1.1.14, 1.1.1.15), encoded by HMPREF0239_RS21155.
- ATP + D-Fructose -> ADP + D-Fructose 6-phosphate + proton in the cytosol. Hexokinase (D-Fructose:ATP) (EC 2.7.1.1, 2.7.1.4), encoded by HMPREF0239_RS20350 or HMPREF0239_RS07335 or HMPREF0239_RS18110.
- D-Fructose 6-phosphate + hydrogenphosphate -> Acetyl phosphate + D-Erythrose 4-phosphate + Water in the cytosol. D-Fructose-6-phosphate D-erythrose-4-phosphate-lyase (EC 4.1.2.22), encoded by HMPREF0239_RS00900.